One subsystem of blankName (QuantitativeBiology/ai-hackathon-humangem), a genome-scale metabolic model of Homo sapiens: 12 reactions and 15 genes.

reaction | equation | compartment | EC | gene rule | PMID
MAR02259 | H+ + heptadecanoyl-CoA + malonyl-CoA => 3-oxononadecanoyl-CoA + CO2 + CoA | cytosol | 2.3.1.199 | ELOVL5 or ELOVL1 or ELOVL4 or ELOVL3 or ELOVL7 or ELOVL6 or ELOVL2 | 10479480
MAR02260 | 3-oxononadecanoyl-CoA + H+ + NADPH => 3-hydroxynonadecanoyl-CoA + NADP+ | cytosol | 1.1.1.330 | HSD17B12 | 10479480
MAR02261 | 3-hydroxynonadecanoyl-CoA => (2E)-nonadecenoyl-CoA + H2O | cytosol | 4.2.1.134 | HACD3 or HIGD2A or HACD1 or HACD4 or HACD2 | 10479480
MAR02262 | (2E)-nonadecenoyl-CoA + H+ + NADPH => NADP+ + nonadecanoyl-CoA | cytosol | 1.3.1.93 | TECR or TECRL | 10479480
MAR02263 | H+ + malonyl-CoA + nonadecanoyl-CoA => 3-oxoheneicosanoyl-CoA + CO2 + CoA | cytosol | 2.3.1.199 | ELOVL5 or ELOVL1 or ELOVL4 or ELOVL3 or ELOVL7 or ELOVL6 or ELOVL2 | 10479480
MAR02264 | 3-oxoheneicosanoyl-CoA + H+ + NADPH => 3-hydroxyheneicosanoyl-CoA + NADP+ | cytosol | 1.1.1.330 | HSD17B12 | 10479480
MAR02265 | 3-hydroxyheneicosanoyl-CoA => (2E)-heneicosenoyl-CoA + H2O | cytosol | 4.2.1.134 | HACD3 or HIGD2A or HACD1 or HACD4 or HACD2 | 10479480
MAR02266 | (2E)-heneicosenoyl-CoA + H+ + NADPH => heneicosanoyl-CoA + NADP+ | cytosol | 1.3.1.93 | TECR or TECRL | 10479480
MAR02267 | H+ + heneicosanoyl-CoA + malonyl-CoA => 3-oxotricosanoyl-CoA + CO2 + CoA | cytosol | 2.3.1.199 | ELOVL5 or ELOVL1 or ELOVL4 or ELOVL3 or ELOVL7 or ELOVL6 or ELOVL2 | 10479480
MAR02268 | 3-oxotricosanoyl-CoA + H+ + NADPH => 3-hydroxytricosanoyl-CoA + NADP+ | cytosol | 1.1.1.330 | HSD17B12 | 10479480
MAR02269 | 3-hydroxytricosanoyl-CoA => (2E)-tricosenoyl-CoA + H2O | cytosol | 4.2.1.134 | HACD3 or HIGD2A or HACD1 or HACD4 or HACD2 | 10479480
MAR02270 | (2E)-tricosenoyl-CoA + H+ + NADPH => NADP+ + tricosanoyl-CoA | cytosol | 1.3.1.93 | TECR | 10479480

Genes: ELOVL5, ELOVL1, ELOVL4, ELOVL3, ELOVL7, ELOVL6, ELOVL2, HSD17B12, HACD3, HIGD2A, HACD1, HACD4, HACD2, TECR, TECRL

Subsystem: Fatty acid elongation (odd-chain)